One subsystem of KBase model GCF_000340435.2, a genome-scale metabolic model of Mycobacterium haemophilum DSM 44634: 3 reactions and 3 genes.
The model file names no subsystems; reactions are grouped by the subsystem or pathway that their identifiers have in BiGG, VMH, KEGG or MetaCyc, so a group may be only a fragment of its pathway.

1. ATP:acetate phosphotransferase, EC 2.7.2.1, 2.7.2.15
   ATP + Acetate <=> ADP + Acetylphosphate  (cytosol)
   Genes: B586_RS02220

2. acetyl-CoA:phosphate acetyltransferase, EC 2.3.1.8
   Phosphate + Acetyl-CoA <=> CoA + Acetylphosphate  (cytosol)
   Genes: B586_RS02215

3. Taurine, 2-oxoglutarate:O2 oxidoreductase (sulfite-forming), EC 1.14.11.17
   O2 + 2-Oxoglutarate + Taurine => CO2 + Succinate + Sulfite + Aminoacetaldehyde  (cytosol)
   Genes: B586_RS04190

Subsystem: Taurine and hypotaurine metabolism